One subsystem of Listeria monocytogenes EGD-e SEED model (ModelSEED/ProjectNotebooks), a genome-scale metabolic model of Listeria monocytogenes EGD: 11 reactions and 14 genes.

1. IMP 1,2-hydrolase (decyclizing), EC 3.5.4.10
   H2O + IMP <-> FAICAR  (cytosol)
   Genes: peg.1757

2. 10-Formyltetrahydrofolate:5'-phosphoribosyl-5-amino-4-, EC 2.1.2.3
   10-Formyltetrahydrofolate + AICAR <-> Tetrahydrofolate + FAICAR  (cytosol)
   Genes: peg.1757

3. 10-Formyltetrahydrofolate:5'-phosphoribosylglycinamide, EC 2.1.2.2
   10-Formyltetrahydrofolate + GAR <-> H+ + Tetrahydrofolate + N-Formyl-GAR  (cytosol)
   Genes: peg.1758

4. 5'-Phosphoribosylformylglycinamide:L-glutamine amido-ligase, EC 6.3.5.3
   H2O + ATP + L-Glutamine + N-Formyl-GAR -> ADP + Phosphate + L-Glutamate + H+ + 5'-Phosphoribosylformylglycinamidine  (cytosol)
   Genes: peg.1761 and peg.1762 and peg.1763

5. 2-(Formamido)-N1-(5-phosphoribosyl)acetamidine cyclo-ligase, EC 6.3.3.1
   ATP + 5'-Phosphoribosylformylglycinamidine <-> ADP + Phosphate + H+ + AIR  (cytosol)
   Genes: peg.1759

6. 1-(5-Phosphoribosyl)-5-amino-4-carboxyimidazole:L-aspartate ligase, EC 6.3.2.6
   ATP + L-Aspartate + 5'-Phosphoribosyl-4-carboxy-5-aminoimidazole -> ADP + Phosphate + 2 H+ + SAICAR  (cytosol)
   Genes: peg.1764

7. 1-(5'-Phosphoribosyl)-5-amino-4-(N-succinocarboxamide)-imidazole, EC 4.3.2.2
   SAICAR <-> Fumarate + AICAR  (cytosol)
   Genes: peg.1765

8. ATP:D-ribose-5-phosphate pyrophosphotransferase, EC 2.7.6.1
   ATP + ribose-5-phosphate <-> AMP + PRPP  (cytosol)
   Genes: peg.197 or peg.504

9. 5-Phosphoribosylamine:pyrophosphate phosphoribosyltransferase, EC 2.4.2.14
   H2O + L-Glutamine + PRPP -> PPi + L-Glutamate + 5-Phosphoribosylamine  (cytosol)
   Genes: peg.1760

10. 5-Phospho-D-ribosylamine:glycine ligase (ADP-forming), EC 6.3.4.13
   ATP + Glycine + 5-Phosphoribosylamine -> ADP + Phosphate + H+ + GAR  (cytosol)
   Genes: peg.1756

11. 1-(5-Phospho-D-ribosyl)-5-amino-4-imidazolecarboxylate carboxy-lyase, EC 4.1.1.21
   H+ + 5'-Phosphoribosyl-4-carboxy-5-aminoimidazole -> CO2 + AIR  (cytosol)
   Genes: peg.1766 and peg.1767

Subsystem: De Novo Purine Biosynthesis